iUL909 (iAMB-RWTH-Aachen/Opol-GSMM): Transport, Mitochondrial
Organism: an organism or community that the file does not name
113 reactions and 22 genes.
The model file names no subsystems; reactions are grouped by the subsystem or pathway that their identifiers have in BiGG, VMH, KEGG or MetaCyc, so a group may be only a fragment of its pathway.

1. FARCOAtm
   Average acyl-CoA [cytosol] ⇌ Average acyl-CoA [mitochondrion]

2. FACOAtm
   Average fatty acid [cytosol] ⇌ Average fatty acid [mitochondrion]

3. CLPNtm
   Cardiolipin, yeast-specific [mitochondrion] ⇌ Cardiolipin, yeast-specific [cytosol]

4. 3 Carboxy 4 methyl 2 oxopentanoate transport  diffusion  mitochondrial (3C4MOPtm)
   3-Carboxy-4-methyl-2-oxopentanoate [cytosol] ⇌ 3-Carboxy-4-methyl-2-oxopentanoate [mitochondrion]

5. 4 aminobutanal mitochondrial transport via diffusion (4ABUTNtm)
   4-Aminobutanal [cytosol] ⇌ 4-Aminobutanal [mitochondrion]

6. 4 aminobutanoate mitochondrial transport via diffusion (4ABUTtm)
   4-Aminobutanoate [cytosol] ⇌ 4-Aminobutanoate [mitochondrion]

7. 4 hydroxy 2 oxoglutarate mitochondrial transport via diffusion (4H2OGLTtm)
   4-Hydroxy-2-oxoglutarate [cytosol] ⇌ 4-Hydroxy-2-oxoglutarate [mitochondrion]

8. Trans 4 hydroxy L proline mitochondrial transport via diffusion (4HPRO_LTtm)
   trans-4-Hydroxy-L-proline [cytosol] ⇌ trans-4-Hydroxy-L-proline [mitochondrion]

9. Adenine reversible transport  mitochondria (ADEtm)
   Adenine [cytosol] ⇌ Adenine [mitochondrion]

10. Arginine mitochondrial transport via proton symport (ARGt2m)
   L-Arginine [cytosol] + H+ [cytosol] → L-Arginine [mitochondrion] + H+ [mitochondrion]

11. Asparagine mitochondrial transport via proton transport (ASNt2m)
   L-Asparagine [cytosol] + H+ [cytosol] → L-Asparagine [mitochondrion] + H+ [mitochondrion]

12. L-asparagine transport, mitochondrial (ASNtm)
   L-Asparagine [cytosol] ⇌ L-Asparagine [mitochondrion]
   Genes: OGAPODRAFT_8492
   Note: PAS_chr3_0434

13. L erythro 4 hydroxyglutamate mitochondrial transport via diffusion (E4HGLUtm)
   L-erythro-4-Hydroxyglutamate [cytosol] ⇌ L-erythro-4-Hydroxyglutamate [mitochondrion]

14. D erythrose 4 phosphate mtiochondrial transport via diffusion (E4Ptm)
   D-Erythrose 4-phosphate [cytosol] ⇌ D-Erythrose 4-phosphate [mitochondrion]

15. Formate transport, nuclear (FORtrn)
   Formate [mitochondrion] ⇌ Formate [cytosol]

16. Guanosine facilated transport in mitochondria (GSNtm)
   Guanosine [cytosol] + H+ [cytosol] → Guanosine [mitochondrion] + H+ [mitochondrion]

17. Guanine mitochondrial transport via diffusion (GUAtm)
   Guanine [cytosol] ⇌ Guanine [mitochondrion]

18. Indole 3 acetate mitochondrial transport via diffusion (IND3ACtm)
   Indole-3-acetate [cytosol] ⇌ Indole-3-acetate [mitochondrion]

19. L lactate transport  mitochondrial (L_LACtm)
   H+ [cytosol] + L-Lactate [cytosol] → H+ [mitochondrion] + L-Lactate [mitochondrion]

20. Lysine mitochondrial transport via proton symport (LYSt2m)
   H+ [cytosol] + L-Lysine [cytosol] → H+ [mitochondrion] + L-Lysine [mitochondrion]

21. Histidine mitochondrial transport via proton symport (HISt2m)
   H+ [cytosol] + L-Histidine [cytosol] → H+ [mitochondrion] + L-Histidine [mitochondrion]

22. NMN mitochondrial transport via proton symport (NMNt2m)
   H+ [cytosol] + Nicotinamide D-ribonucleotide [cytosol] → H+ [mitochondrion] + Nicotinamide D-ribonucleotide [mitochondrion]

23. Panthetheine 4  phosphate reversible mitochondrial transport (PAN4Ptm)
   Pantetheine 4'-phosphate [cytosol] ⇌ Pantetheine 4'-phosphate [mitochondrion]

24. Adenosine 3  5  bisphosphate mitochondrial transport (PAPtm)
   Adenosine 3',5'-bisphosphate [cytosol] ⇌ Adenosine 3',5'-bisphosphate [mitochondrion]

25. Phenylalanine mitochondrial transport via proton symport (PHEt2m)
   H+ [cytosol] + L-Phenylalanine [cytosol] → H+ [mitochondrion] + L-Phenylalanine [mitochondrion]

26. PRPP reversible transport  mitochondrial (PRPPtm)
   5-Phospho-alpha-D-ribose 1-diphosphate [cytosol] ⇌ 5-Phospho-alpha-D-ribose 1-diphosphate [mitochondrion]

27. Quinolinate reversible mitochondrial transport (QULNtm)
   Quinolinate [cytosol] ⇌ Quinolinate [mitochondrion]

28. Riboflavin reversible mitochondrial transport (RIBFLVtm)
   Riboflavin [cytosol] → Riboflavin [mitochondrion]

29. Tryptophan mitochondrial transport via proton symport (TRPt2m)
   H+ [cytosol] + L-Tryptophan [cytosol] → H+ [mitochondrion] + L-Tryptophan [mitochondrion]

30. Farnesyl diphosphate transport  mitochondrial (FRDPtm)
   Farnesyl diphosphate [cytosol] ⇌ Farnesyl diphosphate [mitochondrion]

31. 2 Dehydro 3 deoxy D arabino heptonate7 phohsphate mitochondrial transport via diffusion (2DDA7Ptm)
   2-Dehydro-3-deoxy-D-arabino-heptonate 7-phosphate [cytosol] ⇌ 2-Dehydro-3-deoxy-D-arabino-heptonate 7-phosphate [mitochondrion]

32. 2 oxoadipate transport out of mitochondria via diffusion (2OXOADPtim)
   2-Oxoadipate [mitochondrion] → 2-Oxoadipate [cytosol]

33. 3  4 hydroxyphenyl pyruvate mitochondrial transport via proton symport (34HPPt2m)
   3-(4-Hydroxyphenyl)pyruvate [cytosol] + H+ [cytosol] → 3-(4-Hydroxyphenyl)pyruvate [mitochondrion] + H+ [mitochondrion]

34. 3 Octaprenyl 4 hydroxybenzoate mitochondrial transport (3OPHB_5tm)
   3-Hexaprenyl-4-hydroxybenzoate [cytosol] ⇌ 3-Hexaprenyl-4-hydroxybenzoate [mitochondrion]

35. 4 Aminobenzoate mitochondrial transport via diffusion (4ABZtm)
   4-Aminobenzoate [cytosol] ⇌ 4-Aminobenzoate [mitochondrion]

36. O acetylcarnintine transport into mitochondria via diffusion (ACRNtm)
   O-Acetylcarnitine [cytosol] → O-Acetylcarnitine [mitochondrion]

37. ADPATP transporter  mitochondrial (ATPtm_H)
   ADP [cytosol] + ATP [mitochondrion] → ADP [mitochondrion] + ATP [cytosol]
   Genes: OGAPODRAFT_15396
   Note: PAS_chr4_0210

38. Citrate transport  mitochondrial (CITtbm)
   Citrate [cytosol] + Phosphoenolpyruvate [mitochondrion] ⇌ Citrate [mitochondrion] + Phosphoenolpyruvate [cytosol]
   Genes: OGAPODRAFT_99703
   Note: PAS_chr3_0177

39. Citrate transport  mitochondrial (CITtam)
   Citrate [cytosol] + L-Malate [mitochondrion] ⇌ Citrate [mitochondrion] + L-Malate [cytosol]
   Genes: OGAPODRAFT_99703 or OGAPODRAFT_22860 or OGAPODRAFT_15454
   Note: PAS_chr3_0177 or PAS_chr1-4_0420 or PAS_chr3_0769

40. Citrate transport  mitochondrial (CITtcm)
   Citrate [cytosol] + Isocitrate [mitochondrion] ⇌ Citrate [mitochondrion] + Isocitrate [cytosol]
   Genes: OGAPODRAFT_99703 or OGAPODRAFT_15454
   Note: PAS_chr3_0177 or PAS_chr3_0769

41. Dicarboxylate/tricarboxylate carrier (mal:akg), mitochondrial (AKGMALtm)
   2-Oxoglutarate [mitochondrion] + L-Malate [cytosol] → 2-Oxoglutarate [cytosol] + L-Malate [mitochondrion]
   Genes: OGAPODRAFT_15517
   Note: PAS_chr3_0040

42. 2 oxodicarboylate transporter  mitochondrial (OXO2Ctm)
   2-Oxoglutarate [mitochondrion] + Oxaloglutarate [cytosol] ⇌ 2-Oxoglutarate [cytosol] + Oxaloglutarate [mitochondrion]
   Genes: OGAPODRAFT_15517
   Note: PAS_chr3_0040

43. Malate transport  mitochondrial (MALtm)
   L-Malate [cytosol] + Phosphate [mitochondrion] → L-Malate [mitochondrion] + Phosphate [cytosol]
   Genes: OGAPODRAFT_16239
   Note: PAS_chr1-1_0402 or PAS_chr4_0877

44. L carnitine transport out of mitochondria via diffusion (CRNtim)
   Carnitine [mitochondrion] → Carnitine [cytosol]

45. Dhnpt mitochondrial transport (DHNPTtm), EC 5.1.99.
   Dihydroneopterin [cytosol] ⇌ Dihydroneopterin [mitochondrion]

46. Dihydropteroate mitochondrial transport via diffusion (DHPTtm)
   Dihydropteroate [cytosol] ⇌ Dihydropteroate [mitochondrion]

47. D lactate transport  mitochondrial (D_LACtm)
   H+ [cytosol] + D-Lactate [cytosol] → H+ [mitochondrion] + D-Lactate [mitochondrion]

48. D lactatepyruvate antiport  mitochondrial (D_LACt2m)
   D-Lactate [cytosol] + Pyruvate [mitochondrion] ⇌ D-Lactate [mitochondrion] + Pyruvate [cytosol]

49. Pyruvate mitochondrial transport via proton symport (PYRt2m)
   H+ [cytosol] + Pyruvate [cytosol] → H+ [mitochondrion] + Pyruvate [mitochondrion]

50. Glycoaldehyde mitochondrial transport (GCALDtm)
   Glycolaldehyde [cytosol] ⇌ Glycolaldehyde [mitochondrion]

51. Indole 3 acetaldehyde mitochondrial transport via diffusion (ID3ACALDtm)
   Indole-3-acetaldehyde [cytosol] ⇌ Indole-3-acetaldehyde [mitochondrion]

52. Pantothenate mitochondrial transport (PANTtm)
   (R)-Pantoate [cytosol] ⇌ (R)-Pantoate [mitochondrion]

53. Phosphate transporter  mitochondrial (PIt2m)
   H+ [cytosol] + Phosphate [cytosol] ⇌ H+ [mitochondrion] + Phosphate [mitochondrion]
   Genes: OGAPODRAFT_17330
   Note: PAS_chr1-4_0615

54. 2 Methylbutanal transport  mitochondrial (2MBALDtm)
   2-Methylbutanal [cytosol] ⇌ 2-Methylbutanal [mitochondrion]

55. 2 methyl 1 butanol transport  mitochondrial (2MBTOHtm)
   2-methyl-1-butanol [cytosol] ⇌ 2-methyl-1-butanol [mitochondrion]

56. 2 methylpropanal transport  mitochondrial (2MPPALtm)
   2-methylpropanal [cytosol] ⇌ 2-methylpropanal [mitochondrion]

57. 3 Hexaprenyl 4 5 dihydroxybenzoate transport  mitochondrial (3DH5HPBtm)
   3-Hexaprenyl-4,5-dihydroxybenzoate [cytosol] ⇌ 3-Hexaprenyl-4,5-dihydroxybenzoate [mitochondrion]

58. 3 methylbutanal transport  mitochondrial (3MBALDtm)
   3-Methylbutanal [cytosol] ⇌ 3-Methylbutanal [mitochondrion]

59. CTPCMP antiport (CTPtm)
   CMP [mitochondrion] + CTP [cytosol] + 2 H+ [cytosol] → CMP [cytosol] + CTP [mitochondrion] + 2 H+ [mitochondrion]
   Genes: OGAPODRAFT_15250
   Note: PAS_chr1-4_0423

60. Isoamyl alcohol transport  mitochondrial (IAMOHtm)
   Isoamyl alcohol [cytosol] ⇌ Isoamyl alcohol [mitochondrion]

61. Isobutyl alcohol transport  mitochondrial (IBUTOHtm)
   Isobutyl alcohol [cytosol] ⇌ Isobutyl alcohol [mitochondrion]

62. Tryptophol transport  mitochondrial (IND3ETHtm)
   Indole-3-ethanol [cytosol] ⇌ Indole-3-ethanol [mitochondrion]

63. Isopentenyl diphosphate transport  mitochondrial (IPDPtm)
   Isopentenyl diphosphate [cytosol] ⇌ Isopentenyl diphosphate [mitochondrion]

64. Phenylacetaldehyde transport  mitochondrial (PACALDtm)
   Phenylacetaldehyde [cytosol] ⇌ Phenylacetaldehyde [mitochondrion]

65. All trans Pentaprenyl diphosphate transport  mitochondrial (PENDPtm)
   All trans Pentaprenyl diphosphate [cytosol] ⇌ All trans Pentaprenyl diphosphate [mitochondrion]

66. Glutamate transport  uniporter   mitochondrial (GLUt7m)
   L-Glutamate [cytosol] → L-Glutamate [mitochondrion]
   Genes: OGAPODRAFT_8492
   Note: PAS_chr3_0434

67. Thiamine diphosphate transport  mitochondria (THMPPt2m)
   Thiamine diphosphate [cytosol] → Thiamine diphosphate [mitochondrion]
   Genes: OGAPODRAFT_15739
   Note: PAS_chr3_0756

68. 10-Formyltetrahydrofolate mitochondrial transport via diffusion (10FTHFtm)
   10-Formyltetrahydrofolate [cytosol] ⇌ 10-Formyltetrahydrofolate [mitochondrion]

69. 5MTHFtm
   5-Methyltetrahydrofolate [cytosol] ⇌ 5-Methyltetrahydrofolate [mitochondrion]

70. L-glutamine transport via electroneutral transporter (GLNtm)
   L-Glutamine [cytosol] ⇌ L-Glutamine [mitochondrion]
   Genes: OGAPODRAFT_8492
   Note: PAS_chr3_0434

71. Glycine passive transport to mitochondria (GLYtm)
   Glycine [cytosol] ⇌ Glycine [mitochondrion]
   Genes: OGAPODRAFT_8492
   Note: PAS_chr3_0434

72. Propanoate transport, mitochondria (PPAtm)
   Propionate [cytosol] ⇌ Propionate [mitochondrion]

73. 5,6,7,8-Tetrahydrofolate transport, diffusion, mitochondrial (THFtm)
   Tetrahydrofolate [cytosol] ⇌ Tetrahydrofolate [mitochondrion]

74. Valine reversible mitochondrial transport (VALt5m)
   L-Valine [cytosol] → L-Valine [mitochondrion]
   Genes: OGAPODRAFT_8492
   Note: PAS_chr3_0434

75. Glutathione(ox)transport,mitochondrial (GTHOXtm)
   Oxidized glutathione [cytosol] ⇌ Oxidized glutathione [mitochondrion]

76. Methionine transport, mitochondria (METtm)
   L-Methionine [mitochondrion] → L-Methionine [cytosol]
   Genes: OGAPODRAFT_8492
   Note: PAS_chr3_0434

77. Acetoacetate transport via diffusion, mitochondria (ACACtm)
   Acetoacetate [cytosol] ⇌ Acetoacetate [mitochondrion]

78. Transport of 2-Methyl-3-Oxopropanoate, Mitochondrial (2MOPtm)
   (S)-Methylmalonate semialdehyde [cytosol] ⇌ (S)-Methylmalonate semialdehyde [mitochondrion]

79. Dihydrofolate reversible mitochondrial transport (DHFtm)
   7,8-Dihydrofolate [cytosol] ⇌ 7,8-Dihydrofolate [mitochondrion]

80. L proline transport  mitochondrial (PROtm)
   L-Proline [cytosol] ⇌ L-Proline [mitochondrion]
   Genes: OGAPODRAFT_8492
   Note: PAS_chr3_0434

81. All trans hexaprenyl diphosphate transport  mitochondrial (HEXDPtm)
   all-trans-Hexaprenyl diphosphate [cytosol] ⇌ all-trans-Hexaprenyl diphosphate [mitochondrion]

82. 2 Dehydropantoate mitochondrial transport (2DHPtm)
   2-Dehydropantoate [cytosol] ⇌ 2-Dehydropantoate [mitochondrion]

83. 2 Isopropylmalate transport  diffusion  mitochondrial (3C3HMPtm)
   3-Carboxy-3-hydroxy-4-methylpentanoate [cytosol] ⇌ 3-Carboxy-3-hydroxy-4-methylpentanoate [mitochondrion]

84. 3 methyl 2 oxobutanoate transport  diffusion  mitochondrial (3MOBtm)
   3-Methyl-2-oxobutanoate [cytosol] ⇌ 3-Methyl-2-oxobutanoate [mitochondrion]

85. 3 Methyl 2 oxopentanoate transport  diffusion  mitochondrial (3MOPtm)
   (S)-3-Methyl-2-oxopentanoate [cytosol] ⇌ (S)-3-Methyl-2-oxopentanoate [mitochondrion]

86. 4 Hydroxybenzoate mitochondrial transport (4HBZtm)
   4-Hydroxybenzoate [cytosol] ⇌ 4-Hydroxybenzoate [mitochondrion]

87. Acetaldehyde mitochondrial diffusion (ACALDtm)
   Acetaldehyde [mitochondrion] ⇌ Acetaldehyde [cytosol]

88. Acetate transport  mitochondrial (ACtm)
   Acetate [cytosol] ⇌ Acetate [mitochondrion]

89. S adenosyl L homocysteine reversible transport  mitochondrial (AHCYStm)
   S-Adenosyl-L-homocysteine [cytosol] ⇌ S-Adenosyl-L-homocysteine [mitochondrion]

90. S Adenosyl L methionine reversible transport  mitochondrial (AMETtm)
   S-Adenosyl-L-methionine [cytosol] ⇌ S-Adenosyl-L-methionine [mitochondrion]
   Genes: OGAPODRAFT_51722
   Note: PAS_chr3_0036

91. CO2 transport  diffusion   mitochondrial (CO2tm)
   CO2 [cytosol] ⇌ CO2 [mitochondrion]

92. Carnithine acetylcarnithine carrier  mitochondrial (CRNCARtm)
   O-Acetylcarnitine [cytosol] + Carnitine [mitochondrion] → O-Acetylcarnitine [mitochondrion] + Carnitine [cytosol]
   Genes: OGAPODRAFT_74631
   Note: PAS_chr2-2_0355

93. Dihydroxyacetone phosphate transport  mitochondrial (DHAPtm)
   Dihydroxyacetone phosphate [mitochondrion] ⇌ Dihydroxyacetone phosphate [cytosol]

94. Ethanol transport to mitochondria  diffusion (ETOHtm)
   Ethanol [cytosol] ⇌ Ethanol [mitochondrion]

95. FADFMN antiport (FADFMNtm)
   FAD [cytosol] + FMN [mitochondrion] → FAD [mitochondrion] + FMN [cytosol]
   Genes: OGAPODRAFT_15348
   Note: PAS_chr3_0429

96. H2O transport  mitochondrial (H2Otm)
   H2O [cytosol] ⇌ H2O [mitochondrion]

97. Hydroxymethylglutaryl CoA reversible mitochondrial transport (HMGCOAtm)
   Hydroxymethylglutaryl-CoA [cytosol] ⇌ Hydroxymethylglutaryl-CoA [mitochondrion]

98. NH3 mitochondrial transport (NH4tm)
   Ammonium [cytosol] ⇌ Ammonium [mitochondrion]

99. O2 transport  diffusion (O2tm)
   Oxygen [cytosol] ⇌ Oxygen [mitochondrion]

100. Oxaloacetate transport  mitochondrial (OAAt2m)
   H+ [cytosol] + Oxaloacetate [cytosol] → H+ [mitochondrion] + Oxaloacetate [mitochondrion]
   Genes: OGAPODRAFT_24938
   Note: PAS_chr1-1_0081

101. Ornithine mitochondrial transport via proton antiport (ORNt3m)
   H+ [cytosol] + Ornithine [mitochondrion] → H+ [mitochondrion] + Ornithine [cytosol]
   Genes: OGAPODRAFT_17542 or OGAPODRAFT_100977
   Note: PAS_chr2-1_0530 or PAS_chr3_0100

102. Succinate transport  mitochondrial (SUCCtm)
   Phosphate [mitochondrion] + Succinate [cytosol] → Phosphate [cytosol] + Succinate [mitochondrion]
   Genes: OGAPODRAFT_16239
   Note: PAS_chr4_0877

103. Succinate fumarate transport  mitochondrial (SUCFUMtm), EC 2.1.1.59
   Fumarate [mitochondrion] + Succinate [cytosol] → Fumarate [cytosol] + Succinate [mitochondrion]
   Genes: OGAPODRAFT_16239 or OGAPODRAFT_7720 or OGAPODRAFT_17052
   Note: PAS_chr4_0877 or PAS_chr4_0688 or PAS_chr2-1_0166

104. GTPGDP translocase  mitochondrial  electroneutral (GTPt2m)
   GDP [mitochondrion] + GTP [cytosol] + H+ [cytosol] → GDP [cytosol] + GTP [mitochondrion] + H+ [mitochondrion]
   Genes: OGAPODRAFT_16490
   Note: PAS_chr3_0255

105. 2obut transporter  mitochondrial (2OBUTtm)
   2-Oxobutanoate [cytosol] ⇌ 2-Oxobutanoate [mitochondrion]

106. Alanine transport from mitochondia to cytoplasm (ALAtmi)
   L-Alanine [mitochondrion] → L-Alanine [cytosol]
   Genes: OGAPODRAFT_8492
   Note: PAS_chr3_0434

107. 2 phenylethanol reversible transport  mitochondrial (2PHETOHtm)
   2-Phenylethanol [mitochondrion] ⇌ 2-Phenylethanol [cytosol]

108. CoA transporter  mitochondrial   irreversible (COAtim)
   CoA [cytosol] → CoA [mitochondrion]
   Genes: OGAPODRAFT_95363
   Note: PAS_chr1-3_0250

109. UTPUMP antiport (UTPtm)
   2 H+ [cytosol] + UMP [mitochondrion] + UTP [cytosol] → 2 H+ [mitochondrion] + UMP [cytosol] + UTP [mitochondrion]
   Genes: OGAPODRAFT_15250
   Note: PAS_chr1-4_0423

110. Isoleucine transport from mitochondria to cytosol (ILEtmi)
   L-Isoleucine [mitochondrion] → L-Isoleucine [cytosol]
   Genes: OGAPODRAFT_8492
   Note: PAS_chr3_0434

111. Phosphate transport via hydroxide ion symport  mitochondrial (PIt5m), EC 1.4.4.2
   hydroxide ion [mitochondrion] + Phosphate [cytosol] ⇌ hydroxide ion [cytosol] + Phosphate [mitochondrion]
   Genes: OGAPODRAFT_78218
   Note: PAS_chr4_0488

112. Aspartate mitochondrial transport via proton symport (ASPt2m)
   L-Aspartate [cytosol] + H+ [cytosol] → L-Aspartate [mitochondrion] + H+ [mitochondrion]

113. Aspartate glutamate transporter (ASPGLU2m)
   L-Aspartate [mitochondrion] + L-Glutamate [cytosol] → L-Aspartate [cytosol] + L-Glutamate [mitochondrion]
   Genes: OGAPODRAFT_8492 or OGAPODRAFT_16444
   Note: PAS_chr3_0434 or PAS_chr4_0592